One subsystem of 74426.49 (emmamglass/Bacterial_Pathogens_GENRE_Database), a genome-scale metabolic model of Collinsella aerofaciens: 4 reactions and 9 genes.
The model file names no subsystems; reactions are grouped by the subsystem or pathway that their identifiers have in BiGG, VMH, KEGG or MetaCyc, so a group may be only a fragment of its pathway.
Gene identifiers with a prefix, such as aos:AXE84_07825, appear to be sequence matches in KEGG and can belong to other species.

reaction | equation | compartment | EC | gene rule | PMID
Dtdp-4-Dehydrorhamnose Reductase | dTDP-4-oxo-L-rhamnose + NADPH + H+ <=> dTDP-rhamnose + NADP | cytosol | 1.1.1.133 | aos:AXE84_07825 | -
Hexokinase | ATP + D-Glucose <=> D-glucose-6-phosphate + ADP + H+ | cytosol | 2.7.1.1, 2.7.1.2 | miu:ABE85_02535 or caer:CSV91_00855 or pkt:AT984_10380 or myl:C3E77_01360 or caer:CSV91_06435 or mass:CR152_13790 | -
Dttp:Alpha-D-Glucose-1-Phosphate Thymidylyltransferase | Glucose-1-phosphate + TTP <=> dTDPglucose + PPi | cytosol | 2.7.7.24 | caer:CSV91_03730 | -
Dtdp-Glucose 4,6-Dehydratase | dTDPglucose => dTDP-4-oxo-6-deoxy-D-glucose + H2O | cytosol | 4.2.1.46 | caer:CSV91_03715 | -

Subsystem: Streptomycin biosynthesis